Glycolysis / Gluconeogenesis - Salmonella enterica subsp. enterica serovar Heidelberg B182
KEGG pathway shb00010
Organism: Salmonella enterica subsp. enterica serovar Heidelberg B182 (Prokaryotes > Bacteria > Enterobacteria > Salmonella)
The steps and any description are KEGG's general ones. This genome's genes are matched to them by orthology.
Class: Metabolism > Carbohydrate metabolism

Glycolysis is the process of converting glucose into pyruvate and generating small amounts of ATP (energy) and NADH (reducing power). It is a central pathway that produces important precursor metabolites: six-carbon compounds of glucose-6P and fructose-6P and three-carbon compounds of glycerone-P, glyceraldehyde-3P, glycerate-3P, phosphoenolpyruvate, and pyruvate. Acetyl-CoA, another important precursor metabolite, is produced by oxidative decarboxylation of pyruvate. When the enzyme genes of this pathway are examined in completely sequenced genomes, the reaction steps of three-carbon compounds from glycerone-P to pyruvate form a conserved core module, which is found in almost all organisms and which sometimes contains operon structures in bacterial genomes. Gluconeogenesis is a synthesis pathway of glucose from noncarbohydrate precursors. It is essentially a reversal of glycolysis with minor variations of alternative paths.

Glycolysis (Embden-Meyerhof pathway), glucose => pyruvate (module M00001, complete in this genome):
(1) alpha-D-Glucose => alpha-D-Glucose 6-phosphate. ATP + alpha-D-Glucose <=> ADP + alpha-D-Glucose 6-phosphate (R01786, EC 2.7.1.2). Catalysed by glucokinase: SU5_03010.
(2) alpha-D-Glucose 6-phosphate <=> D-Fructose 6-phosphate (R13199, EC 5.3.1.9). Catalysed by glucose-6-phosphate isomerase: SU5_0297; glucose-6-phosphate isomerase, archaeal: SU5_03245.
(3) D-Fructose 6-phosphate => D-Fructose 1,6-bisphosphate. ATP + D-Fructose 6-phosphate <=> ADP + D-Fructose 1,6-bisphosphate (R00756, EC 2.7.1.11). Catalysed by 6-phosphofructokinase 1: SU5_0160; 6-phosphofructokinase 2: SU5_01945.
(4) D-Fructose 1,6-bisphosphate <=> Glycerone phosphate + D-Glyceraldehyde 3-phosphate (R01068, EC 4.1.2.13). Catalysed by fructose-bisphosphate aldolase, class II: SU5_03569; fructose-bisphosphate aldolase, class I: SU5_02734.
(5) Glycerone phosphate <=> D-Glyceraldehyde 3-phosphate. D-Glyceraldehyde 3-phosphate <=> Glycerone phosphate (R01015, EC 5.3.1.1). Catalysed by triosephosphate isomerase (TIM): SU5_0178.
(6) D-Glyceraldehyde 3-phosphate <=> 3-Phospho-D-glyceroyl phosphate. D-Glyceraldehyde 3-phosphate + Orthophosphate + NAD+ <=> 3-Phospho-D-glyceroyl phosphate + NADH + H+ (R01061, EC 1.2.1.12). Catalysed by glyceraldehyde 3-phosphate dehydrogenase (phosphorylating): SU5_01909.
(7) 3-Phospho-D-glyceroyl phosphate <=> 3-Phospho-D-glycerate. ATP + 3-Phospho-D-glycerate <=> ADP + 3-Phospho-D-glyceroyl phosphate (R01512, EC 2.7.2.3). Catalysed by phosphoglycerate kinase: SU5_03570.
(8) 3-Phospho-D-glycerate <=> 2-Phospho-D-glycerate. 2-Phospho-D-glycerate <=> 3-Phospho-D-glycerate (R01518, EC 5.4.2.11, 5.4.2.12). Catalysed by 2,3-bisphosphoglycerate-dependent phosphoglycerate mutase: SU5_01444; 2,3-bisphosphoglycerate-independent phosphoglycerate mutase: SU5_04181; 2,3-bisphosphoglycerate-dependent phosphoglycerate mutase: SU5_0624.
(9) 2-Phospho-D-glycerate <=> Phosphoenolpyruvate. 2-Phospho-D-glycerate <=> Phosphoenolpyruvate + H2O (R00658, EC 4.2.1.11). Catalysed by enolase 1/2/3: SU5_03433.
(10) Phosphoenolpyruvate => Pyruvate. ATP + Pyruvate <=> ADP + Phosphoenolpyruvate (R00200, EC 2.7.1.40). Catalysed by pyruvate kinase: SU5_01995, SU5_02499.

Gluconeogenesis, oxaloacetate => fructose-6P (module M00003, complete in this genome):
(1) Oxaloacetate => Phosphoenolpyruvate. ATP + Oxaloacetate <=> ADP + Phosphoenolpyruvate + CO2 (R00341, EC 4.1.1.49). Catalysed by phosphoenolpyruvate carboxykinase (ATP): SU5_03976.
(2) Phosphoenolpyruvate <=> 2-Phospho-D-glycerate. Reaction R00658 (SU5_03433), as in step 9 of module M00001.
(3) 2-Phospho-D-glycerate <=> 3-Phospho-D-glycerate. Reaction R01518 (SU5_01444, SU5_04181, SU5_0624), as in step 8 of module M00001.
(4) 3-Phospho-D-glycerate <=> 3-Phospho-D-glyceroyl phosphate. Reaction R01512 (SU5_03570), as in step 7 of module M00001.
(5) 3-Phospho-D-glyceroyl phosphate <=> D-Glyceraldehyde 3-phosphate. Reaction R01061 (SU5_01909), as in step 6 of module M00001.
(6) D-Glyceraldehyde 3-phosphate <=> Glycerone phosphate. Reaction R01015 (SU5_0178), as in step 5 of module M00001.
(7) Glycerone phosphate + D-Glyceraldehyde 3-phosphate <=> D-Fructose 1,6-bisphosphate. Reaction R01068 (SU5_03569, SU5_02734), as in step 4 of module M00001.
(8) D-Fructose 1,6-bisphosphate => D-Fructose 6-phosphate. D-Fructose 1,6-bisphosphate + H2O <=> D-Fructose 6-phosphate + Orthophosphate (R00762, EC 3.1.3.11). Catalysed by fructose-1,6-bisphosphatase II: SU5_0182; fructose-1,6-bisphosphatase I: SU5_0484.

Pyruvate oxidation, pyruvate => acetyl-CoA (module M00307, complete in this genome):
(1) Pyruvate + Thiamin diphosphate => 2-(alpha-Hydroxyethyl)thiamine diphosphate. Pyruvate + Thiamin diphosphate <=> 2-(alpha-Hydroxyethyl)thiamine diphosphate + CO2 (R00014, EC 1.2.4.1). Catalysed by pyruvate dehydrogenase E1 component: SU5_0787.
(2) 2-(alpha-Hydroxyethyl)thiamine diphosphate + Enzyme N6-(lipoyl)lysine <=> [Dihydrolipoyllysine-residue acetyltransferase] S-acetyldihydrolipoyllysine + Thiamin diphosphate (R03270, EC 1.2.4.1). Catalysed by pyruvate dehydrogenase E1 component: SU5_0787.
(3) [Dihydrolipoyllysine-residue acetyltransferase] S-acetyldihydrolipoyllysine <=> Acetyl-CoA + Enzyme N6-(dihydrolipoyl)lysine. Acetyl-CoA + Enzyme N6-(dihydrolipoyl)lysine <=> CoA + [Dihydrolipoyllysine-residue acetyltransferase] S-acetyldihydrolipoyllysine (R02569, EC 2.3.1.12). Catalysed by pyruvate dehydrogenase E2 component (dihydrolipoyllysine-residue acetyltransferase): SU5_0788.
* Alternative to steps 1-3: Pyruvate => Acetyl-CoA. Pyruvate + CoA + NAD+ <=> Acetyl-CoA + CO2 + NADH + H+ (R00209, EC 1.2.1.104). Catalysed by pyruvate dehydrogenase E1 component: SU5_0787; dihydrolipoyl dehydrogenase: SU5_0789; pyruvate dehydrogenase E2 component (dihydrolipoyllysine-residue acetyltransferase): SU5_0788. Alternatively: 2 Reduced ferredoxin + Acetyl-CoA + CO2 + 2 H+ <=> 2 Oxidized ferredoxin + Pyruvate + CoA (R01196, EC 1.2.7.1). Catalysed by pyruvate-ferredoxin/flavodoxin oxidoreductase: SU5_02262. Alternatively: Pyruvate + CoA + Oxidized flavodoxin <=> Acetyl-CoA + CO2 + Reduced flavodoxin (R10866, EC 1.2.8.1). Catalysed by pyruvate-ferredoxin/flavodoxin oxidoreductase: SU5_02262.
(4) Enzyme N6-(dihydrolipoyl)lysine <=> Enzyme N6-(lipoyl)lysine. Enzyme N6-(dihydrolipoyl)lysine + NAD+ <=> Enzyme N6-(lipoyl)lysine + NADH + H+ (R07618, EC 1.8.1.4). Catalysed by dihydrolipoyl dehydrogenase: SU5_0789.

Further reactions:
* alpha-D-Glucose <=> beta-D-Glucose (R01602, EC 5.1.3.3). Catalysed by aldose 1-epimerase: SU5_0116, SU5_01445.
* beta-D-Glucose => beta-D-Glucose 6-phosphate. ATP + beta-D-Glucose <=> ADP + beta-D-Glucose 6-phosphate (R01600, EC 2.7.1.2). Catalysed by glucokinase: SU5_03010.
* alpha-D-Glucose 6-phosphate <=> beta-D-Glucose 6-phosphate (R02739, EC 5.1.3.15, 5.3.1.9). Catalysed by glucose-6-phosphate 1-epimerase: SU5_01908; glucose-6-phosphate isomerase: SU5_0297; glucose-6-phosphate isomerase, archaeal: SU5_03245.
* alpha-D-Glucose 6-phosphate <=> beta-D-Fructose 6-phosphate (R02740, EC 5.3.1.9). Catalysed by glucose-6-phosphate isomerase: SU5_0297; glucose-6-phosphate isomerase, archaeal: SU5_03245.
* Pyruvate <=> Phosphoenolpyruvate. ATP + Pyruvate + H2O <=> AMP + Phosphoenolpyruvate + Orthophosphate (R00199, EC 2.7.9.2). Catalysed by pyruvate, water dikinase: SU5_01967.
* Acetate => Acetyl-CoA. ATP + Acetate + CoA <=> AMP + Diphosphate + Acetyl-CoA (R00235, EC 6.2.1.1). Catalysed by acetyl-CoA synthetase: SU5_0348.
* Acetaldehyde <=> Acetate. Acetaldehyde + NADP+ + H2O <=> Acetate + NADPH + H+ (R00711, EC 1.2.1.-). Catalysed by aldehyde dehydrogenase: SU5_04157.
* Ethanol <=> Acetaldehyde. Ethanol + NADP+ <=> Acetaldehyde + NADPH + H+ (R00746, EC 1.1.1.2). Catalysed by alcohol/geraniol dehydrogenase (NADP+): SU5_0534.
* Ethanol <=> Acetaldehyde. Ethanol + NAD+ <=> Acetaldehyde + NADH + H+ (R00754, EC 1.1.1.1). Catalysed by alcohol dehydrogenase: SU5_0142; S-(hydroxymethyl)glutathione dehydrogenase / alcohol dehydrogenase: SU5_02239; alcohol dehydrogenase: SU5_03062; acetaldehyde dehydrogenase / alcohol dehydrogenase: SU5_02356; alcohol dehydrogenase, propanol-preferring: SU5_02180.
* D-Glucose 1-phosphate => alpha-D-Glucose. D-Glucose 1-phosphate + H2O <=> alpha-D-Glucose + Orthophosphate (R00947, EC 3.1.3.10). Catalysed by glucose-1-phosphatase: SU5_01748; glucose-1-phosphatase: SU5_0122.
* D-Glucose 1-phosphate <=> alpha-D-Glucose 6-phosphate (R00959, EC 5.4.2.2). Catalysed by phosphoglucomutase: SU5_01382.
* D-Glucose => alpha-D-Glucose 6-phosphate. Protein N(pi)-phospho-L-histidine + D-Glucose <=> Protein histidine + alpha-D-Glucose 6-phosphate (R02738, EC 2.7.1.199). Catalysed by sugar PTS system EIIA component: SU5_03036; glucose PTS system EIICB or EIICBA component: SU5_01829; glucose PTS system EIICBA or EIICB component: SU5_03246.
* Salicin => Salicin 6-phosphate. Protein N(pi)-phospho-L-histidine + Salicin <=> Protein histidine + Salicin 6-phosphate (R04394, EC 2.7.1.-). Catalysed by sugar PTS system EIIA component: SU5_03036.
* Salicin 6-phosphate => beta-D-Glucose 6-phosphate. Salicin 6-phosphate + H2O <=> Salicyl alcohol + beta-D-Glucose 6-phosphate (R05134, EC 3.2.1.86). Catalysed by 6-phospho-beta-glucosidase: SU5_01935; 6-phospho-beta-glucosidase: SU5_03552, SU5_04252.
* Arbutin => Arbutin 6-phosphate. Protein N(pi)-phospho-L-histidine + Arbutin <=> Protein histidine + Arbutin 6-phosphate (R05132, EC 2.7.1.-). Catalysed by sugar PTS system EIIA component: SU5_03036.
* Arbutin 6-phosphate => beta-D-Glucose 6-phosphate. Arbutin 6-phosphate + H2O <=> Hydroquinone + beta-D-Glucose 6-phosphate (R05133, EC 3.2.1.86). Catalysed by 6-phospho-beta-glucosidase: SU5_01935; 6-phospho-beta-glucosidase: SU5_03552, SU5_04252.

Compounds on the reference map, across all species:
Pyruvate; Acetyl-CoA; D-Glucose; Acetate; Oxaloacetate; Thiamin diphosphate; Phosphoenolpyruvate; Acetaldehyde; D-Fructose 6-phosphate; D-Glucose 1-phosphate; Glycerone phosphate; D-Glyceraldehyde 3-phosphate; (S)-Lactate; 3-Phospho-D-glycerate; beta-D-Glucose; 3-Phospho-D-glyceroyl phosphate; alpha-D-Glucose; D-Fructose 1,6-bisphosphate; Ethanol; 2-Phospho-D-glycerate; alpha-D-Glucose 6-phosphate; 2,3-Bisphospho-D-glycerate; beta-D-Glucose 6-phosphate; Salicin; 2-(alpha-Hydroxyethyl)thiamine diphosphate; Arbutin; Arbutin 6-phosphate; Salicin 6-phosphate; Enzyme N6-(lipoyl)lysine; Enzyme N6-(dihydrolipoyl)lysine; [Dihydrolipoyllysine-residue acetyltransferase] S-acetyldihydrolipoyllysine

Modules complete in this genome:
* Glycolysis, core module involving three-carbon compounds (M00002)
* Gluconeogenesis, oxaloacetate => fructose-6P (M00003)
* Glycolysis (Embden-Meyerhof pathway), glucose => pyruvate (M00001)
* Pyruvate oxidation, pyruvate => acetyl-CoA (M00307)

Related pathways:
* Citrate cycle (TCA cycle); Pentose phosphate pathway; Starch and sucrose metabolism; Pyruvate metabolism; Propanoate metabolism; Carbon fixation by Calvin cycle
